Glycosylphosphatidylinositol (GPI)-anchor biosynthesis in Homo sapiens
Subsystem of MALME_3M (SysBioChalmers/EnzymeConstrained_humanModels), a genome-scale metabolic model of Homo sapiens. It holds 28 reactions and 24 genes.

1. HMR_8379, EC 2.4.1.198
   PI pool + UDP-N-acetylglucosamine => H+ + N-acetyl-D-glucosaminylphosphatidylinositol + UDP  (cytosol)
   Genes: (PIGQ and PIGH and PIGC and PIGA) or HERC3 or PYURF or PIGP

2. HMR_8380, EC 3.5.1.89
   H2O + N-acetyl-D-glucosaminylphosphatidylinositol => 6-(alpha-D-glucosaminyl)-1-phosphatidyl-1D-myo-inositol + acetate  (cytosol)
   Genes: PIGL

3. HMR_7185, EC 2.4.1.198
   PI pool + UDP-N-acetylglucosamine => H+ + N-acetyl-D-glucosaminylphosphatidylinositol + UDP  (endoplasmic reticulum)
   Genes: (PIGQ and PIGH and PIGC and PIGA) or HERC3 or PYURF or PIGP

4. HMR_7186, EC 3.5.1.89
   H2O + N-acetyl-D-glucosaminylphosphatidylinositol => 6-(alpha-D-glucosaminyl)-1-phosphatidyl-1D-myo-inositol + acetate  (endoplasmic reticulum)
   Genes: PIGL

5. HMR_7187, EC 2.3.-.-
   6-(alpha-D-glucosaminyl)-1-phosphatidyl-1D-myo-inositol + palmitoyl-CoA => CoA + glucosaminyl-acylphosphatidylinositol  (endoplasmic reticulum)
   Genes: PIGW

6. HMR_8383, EC 2.4.1.-
   dolichyl-phosphate-D-mannose + glucosaminyl-acylphosphatidylinositol => dolichyl-phosphate + mgacpail heparan sulfate  (endoplasmic reticulum)
   Genes: PIGM and PIGX

7. HMR_8384, EC 2.4.1.-
   dolichyl-phosphate-D-mannose + mgacpail heparan sulfate => dolichyl-phosphate + m2gacpail heparan sulfate  (endoplasmic reticulum)
   Genes: PIGV

8. HMR_8385, EC 2.4.1.-
   dolichyl-phosphate-D-mannose + m2gacpail heparan sulfate => dolichyl-phosphate + m3gacpail heparan sulfate  (endoplasmic reticulum)
   Genes: PIGB

9. HMR_8393
   m3gacpail heparan sulfate + PE-LD pool => 1,2-diacylglycerol-LD-PE pool + em3gacpail heparan sulfate  (endoplasmic reticulum)
   Genes: PIGF or PIGO or PIGG

10. HMR 8395
   em3gacpail heparan sulfate + PE-LD pool => 1,2-diacylglycerol-LD-PE pool + emem2gacpail heparan sulfate  (endoplasmic reticulum)
   Genes: PIGF or PIGG

11. HMR 8399, EC 2.7.-.-
   emem2gacpail heparan sulfate + PE-LD pool => 1,2-diacylglycerol-LD-PE pool + gpi heparan sulfate  (endoplasmic reticulum)
   Genes: PIGN

12. HMR_8404
   glycophosphatidylinositol-(GPI)-anchored-protein-precursor + gpi heparan sulfate => gpi_prot heparan sulfate + gpi_sig  (endoplasmic reticulum)
   Genes: PIGS and PIGU and PIGT and PIGK and GPAA1

13. HMR_8405, EC 3.1.-.-
   gpi_prot heparan sulfate + H2O => dgpi_prot heparan sulfate + H+ + palmitate  (endoplasmic reticulum)
   Genes: PGAP1

14. HMR 8397, EC 2.7.-.-
   em3gacpail heparan sulfate + PE-LD pool => 1,2-diacylglycerol-LD-PE pool + em2emgacpail heparan sulfate  (endoplasmic reticulum)
   Genes: PIGN

15. HMR_8390, EC 2.4.1.-
   dolichyl-phosphate-D-mannose + em2emgacpail heparan sulfate => dolichyl-phosphate + mem2emgacpail heparan sulfate  (endoplasmic reticulum)
   Genes: PIGZ

16. HMR_8407
   glycophosphatidylinositol-(GPI)-anchored-protein-precursor + mem2emgacpail heparan sulfate => gpi_sig + mem2emgacpail_prot heparan sulfate  (endoplasmic reticulum)
   Genes: PIGS and PIGU and PIGT and PIGK and GPAA1

17. HMR_8398
   em2emgacpail heparan sulfate + PE-LD pool => 1,2-diacylglycerol-LD-PE pool + gpi heparan sulfate  (endoplasmic reticulum)
   Genes: PIGF or PIGG

18. HMR_8402
   em2emgacpail heparan sulfate + glycophosphatidylinositol-(GPI)-anchored-protein-precursor => em2emgacpail_prot heparan sulfate + gpi_sig  (endoplasmic reticulum)
   Genes: PIGS and PIGU and PIGT and PIGK and GPAA1

19. HMR_8403, EC 3.1.-.-
   em2emgacpail_prot heparan sulfate + H2O => dem2emgacpail_prot heparan sulfate + H+ + palmitate  (endoplasmic reticulum)
   Genes: PGAP1

20. HMR_8394, EC 2.7.-.-
   m3gacpail heparan sulfate + PE-LD pool => 1,2-diacylglycerol-LD-PE pool + m2emgacpail heparan sulfate  (endoplasmic reticulum)
   Genes: PIGN

21. HMR_8389, EC 2.4.1.-
   dolichyl-phosphate-D-mannose + m2emgacpail heparan sulfate => dolichyl-phosphate + m3emgacpail heparan sulfate  (endoplasmic reticulum)
   Genes: PIGZ

22. HMR_8401
   m3emgacpail heparan sulfate + PE-LD pool => 1,2-diacylglycerol-LD-PE pool + mem2emgacpail heparan sulfate  (endoplasmic reticulum)
   Genes: PIGF or PIGO or PIGG

23. HMR_8396
   m2emgacpail heparan sulfate + PE-LD pool => 1,2-diacylglycerol-LD-PE pool + em2emgacpail heparan sulfate  (endoplasmic reticulum)
   Genes: PIGF or PIGO or PIGG

24. HMR_8406
   glycophosphatidylinositol-(GPI)-anchored-protein-precursor + m3gacpail heparan sulfate => gpi_sig + m3gacpail_prot heparan sulfate  (endoplasmic reticulum)
   Genes: PIGS and PIGU and PIGT and PIGK and GPAA1

25. HMR_8392, EC 2.7.-.-
   m2gacpail heparan sulfate + PE-LD pool => 1,2-diacylglycerol-LD-PE pool + memgacpail heparan sulfate  (endoplasmic reticulum)
   Genes: PIGN

26. HMR_8388, EC 2.4.1.-
   dolichyl-phosphate-D-mannose + memgacpail heparan sulfate => dolichyl-phosphate + m2emgacpail heparan sulfate  (endoplasmic reticulum)
   Genes: PIGB

27. HMR_8391, EC 2.7.-.-
   mgacpail heparan sulfate + PE-LD pool => 1,2-diacylglycerol-LD-PE pool + emgacpail heparan sulfate  (endoplasmic reticulum)
   Genes: PIGN

28. HMR_8387, EC 2.4.1.-
   dolichyl-phosphate-D-mannose + emgacpail heparan sulfate => dolichyl-phosphate + memgacpail heparan sulfate  (endoplasmic reticulum)
   Genes: PIGV